Biosynthesis of ansamycins in Haemophilus influenzae (strain 86-028NP)
Subsystem of Path2Models BMID000000140815, a genome-scale metabolic model of Haemophilus influenzae (strain 86-028NP). It holds 1 reaction and 1 gene.
The model assigns no subsystems; reactions are grouped by the KEGG pathway of their KEGG reaction, so a group may be only a fragment of its pathway. Arrows are two-way because the pipeline did not curate directions.

reaction | equation | compartment | EC | gene rule | PMID
sedoheptulose-7-phosphate:D-glyceraldehyde-3-phosphate glycolaldehydetransferase | sedoheptulose 7-phosphate(2-) + 1-deoxy-1-imino-D-erythrose 4-phosphate <-> 3-amino-3-deoxy-D-fructose 6-phosphate + D-ribose 5-phosphate | intracellular | 2.2.1.-, 2.2.1.1 | NTHI1189 | -